Gut microbiome atlas model msp_0345, a genome-scale metabolic model of Faecalibacterium prausnitzii 8 (metagenomic species pangenome msp_0345): subsystems with one or two reactions
The model file names no subsystems; reactions are grouped by the subsystem or pathway that their identifiers have in BiGG, VMH, KEGG or MetaCyc, so a group may be only a fragment of its pathway.

(aminomethyl)phosphonate degradation
1. Pyrophosphate phosphohydrolase (rxn00001), EC 3.6.1.1
   H2O + PPi → 2 Phosphate + 2 H+  (cytosol)

superoxide radicals degradation
1. Superoxide:superoxide oxidoreductase (rxn00206), EC 1.15.1.1
   2 O2- → O2 + H2O2  (cytosol)

glucose and glucose-1-phosphate degradation
1. D-Glucose-1-phosphate phosphohydrolase (rxn00221), EC 3.1.3.10
   H2O + Glucose-1-phosphate → Phosphate + D-Glucose + H+  (cytosol)

Synthesis and degradation of ketone bodies
1. (S)-3-Hydroxy-3-methylglutaryl-CoA acetoacetate-lyase (rxn00991), EC 4.1.3.4
   HMG-CoA ⇌ Acetyl-CoA + Acetoacetate  (cytosol)
2. Succinyl-CoA:3-oxo-acid CoA-transferase (rxn00290), EC 2.8.3.5
   Succinyl-CoA + Acetoacetate ⇌ Succinate + Acetoacetyl-CoA  (cytosol)

S-methyl-5-thio-alpha-D-ribose 1-phosphate degradation II
1. O-Acetyl-L-homoserine acetate-lyase (adding methanethiol) (rxn00453), EC 2.5.1.49, 4.2.99.10
   MTTL + O-Acetyl-L-homoserine → Acetate + L-Methionine + H+  (cytosol)

beta-Alanine metabolism
1. beta-Aminopropion aldehyde:NAD+ oxidoreductase (rxn00653), EC 1.2.1.3
   H2O + NAD + 3-Aminopropanal → NADH + 2 H+ + beta-Alanine  (cytosol)

Carbon fixation in photosynthetic organisms
1. D-Fructose 6-phosphate:D-glyceraldehyde-3-phosphate glycolaldehyde (rxn00785), EC 2.2.1.1
   D-fructose-6-phosphate + Glyceraldehyde3-phosphate ⇌ D-Xylulose5-phosphate + D-Erythrose4-phosphate  (cytosol)
2. Sedoheptulose 1,7-bisphosphate D-glyceraldehyde-3-phosphate-lyase (rxn01334), EC 4.1.2.13
   Sedoheptulose 1,7-bisphosphate ⇌ Glycerone-phosphate + D-Erythrose4-phosphate  (cytosol)

Biotin metabolism
1. Biotin:CoA ligase (AMP-forming) (rxn00792), EC 6.2.1.11, 6.3.4.9, 6.3.4.10, 6.3.4.11, 6.3.4.15
   PPi + Biotinyl-5-AMP → ATP + H+ + BIOT  (cytosol)
2. Biotinyl-5'-AMP:apo-[carboxylase] ligase (AMP-forming) (rxn06864), EC 6.3.4.9, 6.3.4.10, 6.3.4.11, 6.3.4.15
   Biotinyl-5-AMP + Apo-[carboxylase] → AMP + Holo-[carboxylase]  (cytosol)

Tyrosine metabolism
1. 3-Fumarylpyruvate acylhydrolase (rxn00801), EC 3.7.1.5
   H2O + 3-Fumarylpyruvate → Pyruvate + H+ + Fumarate  (cytosol)
2. 3,4-Dihydroxyphenylethyleneglycol:NAD+ oxidoreductase (rxn03333), EC 1.1.1.1
   NADH + H+ + 3,4-Dihydroxymandelaldehyde → NAD + 3,4-Dihydroxyphenylethyleneglycol  (cytosol)

Fatty acid elongation
1. Acetyl-CoA:acetyl-CoA C-acetyltransferase (rxn00874), EC 2.3.1.9, 2.3.1.16
   CoA + 3-Oxohexanoyl-CoA → Acetyl-CoA + Butyryl-CoA  (cytosol)

Inositol phosphate metabolism
1. myo-Inositol 1-phosphate phosphahydrolase (rxn00881), EC 3.1.3.25
   H2O + Inositol 1-phosphate → Phosphate + H+ + L-Inositol  (cytosol)
2. myo-Inositol 4-phosphate phosphahydrolase (rxn00882), EC 3.1.3.25
   H2O + Inositol 4-phosphate → Phosphate + H+ + L-Inositol  (cytosol)

succinoglycan biosynthesis
1. UDP galactose:undecaprenyl-phosphate galactose phosphotransferase (rxn01119), EC 2.7.8.6
   UDP-galactose + Undecaprenylphosphate ⇌ UMP + alpha-D-Galactosyl-diphosphoundecaprenol  (cytosol)

L-idonate degradation
1. D-Gluconate:NAD+ 5-oxidoreductase (rxn01276), EC 1.1.1.69
   NADH + H+ + 5-Dehydrogluconate → NAD + GLCN  (cytosol)
2. D-Gluconate:NADP+ 5-oxidoreductase (rxn01278), EC 1.1.1.69
   NADPH + H+ + 5-Dehydrogluconate → NADP + GLCN  (cytosol)

sedoheptulose bisphosphate bypass
1. ATP:Sedoheptulose 7-phosphate 1-phosphotransferase (rxn01343), EC 2.7.1.11
   ATP + Sedoheptulose7-phosphate → ADP + Sedoheptulose 1,7-bisphosphate  (cytosol)

L-lysine biosynthesis I
1. L-Aspartate-4-semialdehyde hydro-lyase (adding pyruvate and (rxn01644), EC 4.2.1.52
   Pyruvate + L-Aspartate4-semialdehyde → 2 H2O + H+ + Dihydrodipicolinate  (cytosol)

C5-Branched dibasic acid metabolism
1. Succinyl-CoA:citramalate CoA-transferase (rxn01734), EC 2.8.3.7
   Succinyl-CoA + Itaconate ⇌ Succinate + Itaconyl-CoA  (cytosol)

Cyanoamino acid metabolism
1. amygdalin beta-glucosidase (rxn02139), EC 3.2.1.117
   H2O + (R)-Amygdalin → D-Glucose + (R)-Prunasin  (cytosol)
2. (R)-Prunasin beta-D-glucohydrolase (rxn01860), EC 3.2.1.118
   H2O + (R)-Prunasin → D-Glucose + Mandelonitrile  (cytosol)

methylglyoxal degradation VI
1. (R)-Propane-1,2-diol:NAD+ oxidoreductase (rxn02209), EC 1.1.1.77
   NADH + H+ + D-Lactaldehyde → NAD + (R)-1,2-Propanediol  (cytosol)

superpathway of seleno-compound metabolism
1. O3-Acetyl-L-serine acetate-lyase (adding hydrogen sulfide) (rxn02571), EC 2.5.1.47
   O-Acetyl-L-serine + Selenide ⇌ Acetate + H+ + Selenocysteine  (cytosol)

D-Arginine and D-ornithine metabolism
1. D-threo-2,4-diaminopentanoate:NADP+ oxidoreductase(phosphorylating) (rxn02931), EC 1.2.1.12, 1.4.1.12
   H2O + NADP + 2,4-Diaminopentanoate ⇌ NADPH + NH3 + H+ + 2-Amino-4-oxopentanoate  (cytosol)

lactose degradation II
1. 3-Ketolactose galactohydrolase (rxn03273), EC 3.2.1.23
   H2O + 3-Ketolactose → beta-D-Glucose + 3-Keto-beta-D-galactose  (cytosol)

acetyl-CoA fermentation to butanoate II
1. (S)-3-Hydroxybutanoyl-CoA:NADP+ oxidoreductase (rxn03861), EC 1.1.1.157
   NADPH + H+ + Acetoacetyl-CoA → NADP + 3-Hydroxybutanoyl-CoA  (cytosol)

Limonene and pinene degradation
1. Aldehyde:NAD+ oxidoreductase (rxn04234), EC 1.2.1.3
   H2O + NAD + Perillaldehyde → NADH + 2 H+ + Perillic acid  (cytosol)

Biosynthesis of ansamycins
1. sedoheptulose-7-phosphate:D-glyceraldehyde-3-phosphate (rxn04443), EC 2.2.1.1
   ribose-5-phosphate + Aminofructose 6-phosphate → Sedoheptulose7-phosphate + Iminoerythrose 4-phosphate  (cytosol)

Biosynthesis of vancomycin group antibiotics
1. rxn04482
   FMN + (S)-4-Hydroxymandelate → FMNH2 + 4-Hydroxybenzoylformate  (cytosol)

Naphthalene degradation
1. alcohol:NAD+ oxidoreductase (rxn04726), EC 1.1.1.1
   NADH + H+ + 1-Naphthaldehyde → NAD + 1-Naphthalenemethanol  (cytosol)
2. alcohol:NAD+ oxidoreductase (rxn04736), EC 1.1.1.1
   NADH + H+ + 2-Naphthaldehyde → NAD + (2-Naphthyl)methanol  (cytosol)

Metabolism of xenobiotics by cytochrome P450
1. 1,2-Dihydronaphthalene-1,2-diol dehydrogenase (rxn04822), EC 1.3.1.20
   NADP + 1,2-Dihydronaphthalene-1,2-diol → NADPH + H+ + 1,2-Naphthalenediol  (cytosol)
2. UDP-glucuronate beta-D-glucuronosyltransferase (rxn04909), EC 2.4.1.17
   UDPglucuronate + Trichloroethanol ⇌ UDP + Urochloralic acid  (cytosol)

long-chain fatty acid activation
1. fatty-acid--CoA ligase (tetradecanoate) (rxn05736), EC 6.2.1.3
   ATP + CoA + H+ + Myristic acid → PPi + AMP + Myristoyl-CoA  (cytosol)

N-Glycan biosynthesis
1. GDPmannose:dolichyl-phosphate O-beta-D-mannosyltransferase (rxn05918), EC 2.4.1.83
   GDP-mannose + Dolichyl phosphate ⇌ GDP + Dolichyl phosphate D-mannose  (cytosol)

S-adenosyl-L-methionine cycle I
1. S-(5-deoxy-D-ribos-5-yl)-L-homocysteine homocysteine-lyase (rxn05958), EC 4.4.1.21
   S-Ribosylhomocysteine → Homocysteine + 4-5-dihydroxy-2-3-pentanedione  (cytosol)

Ether lipid metabolism
1. Acetyl-CoA:1-alkyl-sn-glycero-3-phosphate 2-O-acetyltransferase (rxn06664), EC 2.3.1.51
   Acyl-CoA + 1-Alkyl-sn-glycero-3-phosphate → CoA + 2-Acyl-1-alkyl-sn-glycero-3-phosphate  (cytosol)

Glycosphingolipid biosynthesis - ganglio series
1. N-Acetyl-D-galactosaminyl-(N-acetylneuraminyl)-D-galactosyl-D- (rxn06737), EC 3.2.1.52
   H2O + GM2 → N-Acetyl-D-chondrosamine + GM3  (cytosol)

Penicillin and cephalosporin biosynthesis
1. Penicillin hydrolase (rxn07099), EC 3.5.2.6
   H2O + Penam → H+ + Penicilloic acid  (cytosol)

Carotenoid biosynthesis
1. rxn07405, EC 2.4.1.-
   2 UDP-glucose + Zeaxanthin → 2 UDP + Zeaxanthin diglucoside  (cytosol)

UREA CYCLE
1. rxn07456, EC 6.3.5.5
   2 ATP + NH3 + H2CO3 → 2 ADP + Phosphate + H+ + Carbamoylphosphate  (cytosol)

vancomycin resistance I
1. D-Ala-D-Ala dipeptidase (rxn07466), EC 3.4.13.22, 3.4.17.14
   H2O + Ala-Ala ⇌ 2 D-Alanine  (cytosol)

Biosynthesis of unsaturated fatty acids
1. rxn07573, EC 1.1.1.-
   NADPH + H+ + 3-Oxostearoyl-CoA → NADP + 3-Hydroxystearoyl-CoA  (cytosol)

superpathway of fatty acid biosynthesis II (plant)
1. enoyl-[acyl-carrier-protein] reductase (NADH) (n-C16:0) (rxn08392), EC 1.3.1.9
   NADH + H+ + (2E)-Hexadecenoyl-[acp] → NAD + Palmitoyl-ACP  (cytosol)

palmitate biosynthesis I (animals and fungi)
1. enoyl-[acyl-carrier-protein] reductase (NADPH) (n-C16:0) (rxn08393), EC 1.3.1.10
   NADPH + H+ + (2E)-Hexadecenoyl-[acp] → NADP + Palmitoyl-ACP  (cytosol)

superpathway of branched chain amino acid biosynthesis
1. ketol-acid reductoisomerase (2-Acetolactate) (rxn08764), EC 1.1.1.86
   NADPH + H+ + 2-Aceto-2-hydroxybutanoate → NADP + 2,3-Dihydroxy-3-methylvalerate  (cytosol)

superpathway of phospholipid biosynthesis I (bacteria)
1. stearoyl-glycerol-3-phosphate O-acyltransferase (rxn10204), EC 2.3.1.15
   Glycerol-3-phosphate + strcoa → CoA + 1-octadecanoyl-sn-glycerol 3-phosphate  (cytosol)

Flavone and flavonol biosynthesis
1. beta-D-glucuronoside glucuronosohydrolase (rxn11513), EC 3.2.1.31
   H2O + Luteolin 7-O-[beta-D-glucuronosyl-(1->2)-beta-D-glucuronide]-4'-O-beta-D- glucuronide → Glucuronate + Luteolin 7-O-beta-D-diglucuronide  (cytosol)

sulfide oxidation III (persulfide dioxygenase)
1. S-sulfanylglutathione:oxygen oxidoreductase (rxn14050), EC 1.13.11.18
   H2O + O2 + S-Sulfanylglutathione → GSH + Sulfite  (cytosol)

ketogluconate metabolism
1. 2-dehydro-L-idonate:NADP+ 5-oxidoreductase (rxn14063), EC 1.1.1.274
   NADP + L-Sorbosonate ⇌ NADPH + H+ + 2,5-diketo-D-gluconate  (cytosol)

ATP biosynthesis
1. ATP synthase (four protons for one ATP) (periplasm) (rxn08173), EC 3.6.3.14, 7.1.2.2
   ADP [cytosol] + Phosphate [cytosol] + 4 H+ [extracellularC] → H2O [cytosol] + ATP [cytosol] + 3 H+ [cytosol]

L-leucine degradation I
1. 4-Methyl-2-oxopentanoate:NAD+ oxidoreductase (rxn01207_1), EC 1.2.1.25
   ADP + Phosphate + Isovaleryl-CoA → ATP + CoA + Isovaleric acid  (cytosol)